Alcanivorax-pacificus (paromita98/RECONSTRUCTION-OF-GENOME-SCALE-METABOLIC-MODEL): L-rhamnose degradation II
Organism: Isoalcanivorax pacificus
7 reactions and 4 genes.

- H2O + NAD + 2-Oxopropanal => 2 H+ + Pyruvate + NADH in the cytosol. Pyruvaldehyde:NAD+ oxidoreductase (EC 1.2.1.22), encoded by NZ_CP004387_1_1556292_1557737 or NZ_CP004387_1_1605592_1607118 or NZ_CP004387_1_773321_771885.
- H2O + NAD + L-Lactaldehyde => 2 H+ + NADH + L-Lactate in the cytosol. (S)-lactaldehyde:NAD+ oxidoreductase (EC 1.2.1.21), encoded by NZ_CP004387_1_1556292_1557737 or NZ_CP004387_1_1605592_1607118 or NZ_CP004387_1_773321_771885.
- NAD + L-Rhamnofuranose <=> H+ + NADH + L-Rhamno-1,4-lactone in the cytosol. L-Rhamnofuranose:NAD+ 1-oxidoreductase (EC 1.1.1.173), encoded by NZ_CP004387_1_1285207_1285965.
- H2O + L-Rhamno-1,4-lactone <=> H+ + L-Rhamnonate in the cytosol. L-rhamno-1,4-lactone lactonohydrolase (EC 3.1.1.65), no gene assigned.
- L-Rhamnonate => H2O + 2-Dehydro-3-deoxy-L-rhamnonate in the cytosol. L-Rhamnonate hydro-lyase (EC 4.2.1.90), no gene assigned.
- NAD + L-Fucose <=> H+ + NADH + L-Fucono-1,5-lactone in the cytosol. L-fucose:NAD+ 1-oxidoreductase (EC 1.1.1.173), encoded by NZ_CP004387_1_1285207_1285965.
- H2O + L-Fucono-1,5-lactone => H+ + L-Fuconate in the cytosol. L-fuconolactone hydrolase (EC 3.1.1.65), no gene assigned.

Genes: NZ_CP004387_1_1556292_1557737, NZ_CP004387_1_1605592_1607118, NZ_CP004387_1_773321_771885, NZ_CP004387_1_1285207_1285965